One subsystem of AGORA 1.03 Listeria monocytogenes 4b F2365, a genome-scale metabolic model of Listeria monocytogenes 4b F2365: 16 reactions and 30 genes.

reaction | equation | compartment | EC | gene rule | PMID
beta-D-Glucose-6-phosphateNADP+ 1-oxoreductase | beta-D-glucose 6-phosphate + NADP+ ⇌ 6-phospho-D-glucono-1,5-lactone + H+ + NADPH | cytosol | 1.1.1.363, 1.1.1.49 | 265669.14.peg.1986 | -
Glucose 6-Phosphate Dehydrogenase | D-Glucose 6-phosphate + NADP+ ⇌ 6-phospho-D-glucono-1,5-lactone + H+ + NADPH | cytosol | 1.1.1.363, 1.1.1.49 | 265669.14.peg.1986 | -
6-Phosphogluconolactonase | 6-phospho-D-glucono-1,5-lactone + H2O → 6-Phospho-D-gluconate + H+ | cytosol | 3.1.1.31 | 265669.14.peg.582 | -
Phosphogluconate Dehydrogenase | 6-Phospho-D-gluconate + NADP+ → CO2 + NADPH + D-ribulose 5-phosphate(2-) | cytosol | 1.1.1.351, 1.1.1.44 | 265669.14.peg.1387 | -
Ribulose 5-Phosphate 3-Epimerase | D-ribulose 5-phosphate(2-) ⇌ D-xylulose 5-phosphate(2-) | cytosol | 5.1.3.1 | 265669.14.peg.524 or 265669.14.peg.530 or 265669.14.peg.2628 or 265669.14.peg.1832 or 265669.14.peg.2630 | -
Transketolase | alpha-D-Ribose 5-phosphate + D-xylulose 5-phosphate(2-) ⇌ Glyceraldehyde 3-phosphate + Sedoheptulose 7-phosphate | cytosol | 2.2.1.1 | (265669.14.peg.1050 and 265669.14.peg.1051) or 265669.14.peg.1316 or 265669.14.peg.2629 or 265669.14.peg.360 | -
2-Deoxy-D-ribose-5-phosphate acetaldehyde-lyase | 2-deoxy-D-ribose 5-phosphate(2-) ⇌ acetaldehyde + Glyceraldehyde 3-phosphate | cytosol | - | 265669.14.peg.2003 | -
Transaldolase | Glyceraldehyde 3-phosphate + Sedoheptulose 7-phosphate ⇌ D-Erythrose 4-phosphate + D-Fructose 6-phosphate | cytosol | 2.2.1.2 | 265669.14.peg.2719 or 265669.14.peg.361 or 265669.14.peg.525 or 265669.14.peg.668 | -
Sedoheptulose 1,7-bisphosphate D-glyceraldehyde-3-phosphate-lyase | Sedoheptulose 1,7-bisphosphate ⇌ Dihydroxyacetone phosphate + D-Erythrose 4-phosphate | cytosol | 4.1.2, 4.1.2.13 | 265669.14.peg.2152 or 265669.14.peg.2518 | -
Transketolase | D-Erythrose 4-phosphate + D-xylulose 5-phosphate(2-) ⇌ D-Fructose 6-phosphate + Glyceraldehyde 3-phosphate | cytosol | 2.2.1.1 | (265669.14.peg.1050 and 265669.14.peg.1051) or 265669.14.peg.1316 or 265669.14.peg.2629 or 265669.14.peg.360 | -
ATPSedoheptulose 7-phosphate 1-phosphotransferase | ATP + Sedoheptulose 7-phosphate → ADP + H+ + Sedoheptulose 1,7-bisphosphate | cytosol | 2.7.1, 2.7.1.11 | 265669.14.peg.1582 | -
Ribose-5-Phosphate Isomerase | alpha-D-Ribose 5-phosphate ⇌ D-ribulose 5-phosphate(2-) | cytosol | 5.3.1.6 | 265669.14.peg.2631 or 265669.14.peg.2643 or 265669.14.peg.363 or 265669.14.peg.523 or 265669.14.peg.991 | -
gluconokinase | ATP + D-gluconate → 6-Phospho-D-gluconate + ADP + H+ | cytosol | 2.7.1.12 | 265669.14.peg.2680 | -
Phosphopentomutase | alpha-D-Ribose 1-phosphate ⇌ alpha-D-Ribose 5-phosphate | cytosol | 5.4.2, 5.4.2.2, 5.4.2.7 | 265669.14.peg.1969 | -
Phosphoribosylpyrophosphate Synthetase | ATP + alpha-D-Ribose 5-phosphate ⇌ AMP + H+ + 5-Phospho-alpha-D-ribose 1-diphosphate | cytosol | 2.7.6.1 | 265669.14.peg.211 or 265669.14.peg.534 | -
2-Deoxy-D-Ribose 1-Phosphate 1, 5-Phosphomutase Ec:5.4.2.7 | 2-Deoxy-D-ribose 1-phosphate ⇌ 2-deoxy-D-ribose 5-phosphate(2-) | cytosol | - | 265669.14.peg.1969 | -

Subsystem: Pentose phosphate pathway